Ascorbate and aldarate metabolism in Cyanothece sp. (strain PCC 7425 / ATCC 29141)
Subsystem of Path2Models BMID000000140888, a genome-scale metabolic model of Cyanothece sp. (strain PCC 7425 / ATCC 29141). It holds 1 reaction and 2 genes.
The model assigns no subsystems; reactions are grouped by the KEGG pathway of their KEGG reaction, so a group may be only a fragment of its pathway. Arrows are two-way because the pipeline did not curate directions.

- H2O + UDP-D-glucose(2-) + 2 NAD(+) <-> 3 H(+) + 2 NADH(2-) + UDP-alpha-D-glucuronate(3-) in the intracellular. UDP-glucose:NAD+ 6-oxidoreductase (EC 1.1.1.22), encoded by Cyan7425_3290 or MetaCyc_GJDE_3120_MONOMER. KEGG R00286.

Genes: Cyan7425_3290, MetaCyc_GJDE_3120_MONOMER